Terpenoid backbone biosynthesis in Escherichia coli KTE86
Subsystem of AGORA2 Escherichia coli KTE86, a genome-scale metabolic model of Escherichia coli KTE86, version 2.01. It holds 20 reactions and 18 genes.

1. 1-deoxy-D-xylulose 5-phosphate synthase, EC 4.1.3.37
   Glyceraldehyde 3-phosphate + H+ + Pyruvate → CO2 + 1-deoxy-D-xylulose 5-phosphate  (cytosol)
   Genes: 1182691.3.613.peg

2. 1-deoxy-D-xylulose reductoisomerase, reversible, EC 1.1.1.267
   1-deoxy-D-xylulose 5-phosphate + H+ + NADPH ⇌ 2-C-methyl-D-erythritol 4-phosphate + NADP+  (cytosol)
   Genes: A1W5_RS21830 or WP_000811913.1

3. 2-C-methyl-D-erythritol 4-phosphate cytidylyltransferase, EC 2.7.7.60
   2-C-methyl-D-erythritol 4-phosphate + CTP + H+ → 4-(cytidine 5-diphospho)-2-C-methyl-D-erythritol + Diphosphate  (cytosol)
   Genes: A1W5_RS06820 or WP_000246149.1

4. 4-(cytidine 5-diphospho)-2-C-methyl-D-erythritol kinase, EC 2.7.1.148
   4-(cytidine 5-diphospho)-2-C-methyl-D-erythritol + ATP → 2-phospho-4-(cytidine 5-diphospho)-2-C-methyl-D-erythritol + ADP + H+  (cytosol)
   Genes: A1W5_RS14240

5. 2-C-methyl-D-erythritol 2,4-cyclodiphosphate synthase, EC 4.6.1.12
   2-phospho-4-(cytidine 5-diphospho)-2-C-methyl-D-erythritol → 2-C-methyl-D-erythritol 2,4-cyclodiphosphate + CMP  (cytosol)
   Genes: A1W5_RS06825 or WP_001219238.1

6. 2C-methyl-D-erythritol 2,4 cyclodiphosphate dehydratase, EC 1.17.7.1
   2-C-methyl-D-erythritol 2,4-cyclodiphosphate + NADH → 1-hydroxy-2-methyl-2-(E)-butenyl 4-diphosphate + H2O + NAD+  (cytosol)
   Genes: A1W5_RS08010

7. 1-hydroxy-2-methyl-2-(E)-butenyl 4-diphosphate reductase (dmpp), EC 1.17.1.2
   1-hydroxy-2-methyl-2-(E)-butenyl 4-diphosphate + H+ + NADH → Dimethylallyl diphosphate + H2O + NAD+  (cytosol)
   Genes: A1W5_RS22555 or WP_001166403.1

8. Dimethylallyl-diphosphate:aspulvinone-E dimethylallyltransferase
   Aspulvinone E + 2 Dimethylallyl diphosphate ⇌ Aspulvinone H + 2 Diphosphate  (cytosol)
   Genes: A1W5_RS17030

9. 4-hydroxy-3-methylbut-2-enyl diphosphate reductase (NADP), reversible, EC 1.17.1.2
   1-hydroxy-2-methyl-2-(E)-butenyl 4-diphosphate + H+ + NADPH ⇌ Dimethylallyl diphosphate + H2O + NADP+  (cytosol)
   Genes: A1W5_RS22555 or WP_001166403.1

10. dimethylallyl-diphosphate:leachianone-G 2-dimethylallyltransferase
   Dimethylallyl diphosphate + Leachianone G ⇌ Diphosphate + Sophoraflavanone G  (cytosol)
   Genes: A1W5_RS16310

11. dimethylallyl-diphosphate:naringenin 8-dimethylallyltransferase
   Dimethylallyl diphosphate + Naringenin ⇌ Flavaprenin + Diphosphate  (cytosol)
   Genes: WP_001305044.1 or A1W5_RS00230

12. 1-hydroxy-2-methyl-2-(E)-butenyl 4-diphosphate reductase (ipdp), EC 1.17.1.2
   1-hydroxy-2-methyl-2-(E)-butenyl 4-diphosphate + H+ + NADH → H2O + Isopentenyl diphosphate + NAD+  (cytosol)
   Genes: A1W5_RS22555 or WP_001166403.1

13. geranylgeranyltranstransferase, EC 2.5.1.81
   2-trans,6-trans,10-trans-geranylgeranyl diphosphate(3-) + Isopentenyl diphosphate → all-trans-Pentaprenyl diphosphate + Diphosphate  (cytosol)
   Genes: WP_001047347.1 or A1W5_RS03985

14. trans-pentaprenyltranstransferase, EC 2.5.1.90
   Isopentenyl diphosphate + all-trans-Pentaprenyl diphosphate → all-trans-Hexaprenyl diphosphate + Diphosphate  (cytosol)
   Genes: WP_001047347.1 or A1W5_RS03985

15. trans-hexaprenyltranstransferase, EC 2.5.1.30
   all-trans-Hexaprenyl diphosphate + Isopentenyl diphosphate → all-trans-Heptaprenyl diphosphate + Diphosphate  (cytosol)
   Genes: A1W5_RS03985 or WP_001047347.1

16. all-trans-Heptaprenyltransferase, EC 2.5.1.90
   all-trans-Heptaprenyl diphosphate + Isopentenyl diphosphate → all-trans-Octaprenyl diphosphate + Diphosphate  (cytosol)
   Genes: WP_001047347.1 or A1W5_RS03985

17. prenyl transferase, EC 2.5.1.30
   Farnesyl diphosphate + 4 Isopentenyl diphosphate → all-trans-Heptaprenyl diphosphate + 4 Diphosphate  (cytosol)

18. isopentenyl-diphosphateNAD(P)+ oxidoreductase, EC 1.17.1.2
   1-hydroxy-2-methyl-2-(E)-butenyl 4-diphosphate + H+ + NADPH → H2O + Isopentenyl diphosphate + NADP+  (cytosol)
   Genes: A1W5_RS22555 or WP_001166403.1

19. S-prenyl-L-cysteine:oxygen oxidoreductase
   H2O + O2 + Prenyl-L-cysteine → L-cysteine + Hydrogen peroxide + Prenal  (cytosol)
   Genes: WP_001519186.1

20. solanesyl-diphosphate:4-hydroxybenzoate nonaprenyltransferase
   4-hydroxybenzoate + all-trans-Nonaprenyl diphosphate; solanesyl diphosphate ⇌ Nonaprenyl-4-hydroxybenzoate + Diphosphate  (cytosol)
   Genes: A1W5_RS17030